One subsystem of PlantCoreMetabolism v1.3.0 (NAMlab/PlantEd), a genome-scale metabolic model of an organism or community that the file does not name: 6 reactions.

- CHORISMATE → PREPHENATE in the plastid. CHORISMATEMUT-RXN:Chorismate mutase (EC 5.4.99.5), no gene assigned.
- PREPHENATE + GLT → 2-KETOGLUTARATE + CPD-659 in the plastid. PREPHENATE-TRANSAMINE-RXN:glutamate-prephenate aminotransferase (EC 2.6.1.79), no gene assigned.
- CHORISMATE → PREPHENATE in the plastid. CHORISMATEMUT-RXN:Chorismate mutase (EC 5.4.99.5), no gene assigned.
- PREPHENATE + GLT → CPD-659 + 2-KETOGLUTARATE in the plastid. PREPHENATE-TRANSAMINE-RXN:glutamate-prephenate aminotransferase (EC 2.6.1.79), no gene assigned.
- CHORISMATE → PREPHENATE in the plastid. CHORISMATEMUT-RXN:Chorismate mutase (EC 5.4.99.5), no gene assigned.
- PREPHENATE + GLT → CPD-659 + 2-KETOGLUTARATE in the plastid. PREPHENATE-TRANSAMINE-RXN:glutamate-prephenate aminotransferase (EC 2.6.1.79), no gene assigned.

Subsystem: tyrosinebiosynthesisII